One subsystem of Path2Models BMID000000142059, a genome-scale metabolic model of Pseudomonas putida ND6: 1 reaction and 2 genes.
The model assigns no subsystems; reactions are grouped by the KEGG pathway of their KEGG reaction, so a group may be only a fragment of its pathway. Arrows are two-way because the pipeline did not curate directions.

- 2 H(+) + 3-carboxy-cis,cis-muconate(3-) <-> 3,4-dihydroxybenzoate + dioxygen in the intracellular. Protocatechuate:oxygen 3,4-oxidoreductase (decyclizing) (EC 1.13.11.3), encoded by YSA_03245 or YSA_03247.

Subsystem: Polycyclic aromatic hydrocarbon degradation